Bacteroides sp. 1_1_6 (cgj-tang/MAMBO_MCMC_run): Terpenoid backbone biosynthesis
Organism: Bacteroides sp.
3 reactions and 2 genes.
The model file names no subsystems; reactions are grouped by the subsystem or pathway that their identifiers have in BiGG, VMH, KEGG or MetaCyc, so a group may be only a fragment of its pathway.

1. 4-hydroxy-3-methylbut-2-enyl diphosphate reductase (NADP), reversible (DMPPS2r), EC 1.17.1.2
   1-hydroxy-2-methyl-2-(E)-butenyl 4-diphosphate + H+ + NADPH ⇌ Dimethylallyl diphosphate + H2O + NADP+  (cytosol)
   Genes: 0000000.0.peg.3297 [g246]

2. 1-deoxy-D-xylulose reductoisomerase, reversible (DXPRIr), EC 1.1.1.267
   1-deoxy-D-xylulose 5-phosphate + H+ + NADPH ⇌ 2-C-methyl-D-erythritol 4-phosphate + NADP+  (cytosol)
   Genes: 0000000.0.peg.3192 [g259]

3. isopentenyl-diphosphateNAD(P)+ oxidoreductase (IPDPS2), EC 1.17.1.2
   1-hydroxy-2-methyl-2-(E)-butenyl 4-diphosphate + H+ + NADPH → H2O + Isopentenyl diphosphate + NADP+  (cytosol)
   Genes: 0000000.0.peg.3297 [g246]